Tryptophan metabolism in Enterococcus faecium Aus0085
Subsystem of 1305849.3 (emmamglass/PATHGENN), a genome-scale metabolic model of Enterococcus faecium Aus0085. It holds 6 reactions and 6 genes.
The model file names no subsystems; reactions are grouped by the subsystem or pathway that their identifiers have in BiGG, VMH, KEGG or MetaCyc, so a group may be only a fragment of its pathway.
The model names genes by KEGG entries, such as lrs:PX52LOC_03170. These are probably homologs, not this organism's own genes.

- N-Formylkynurenine + H2O ⇌ Formate + L-Kynurenine + H+ in the cytosol. Arylformamidase (EC 3.5.1.9), encoded by lrs:PX52LOC_03170.
- 5-Hydroxy-N-formylkynurenine + H2O ⇌ 5-Hydroxykynurenine + Formate + H+ in the cytosol. Aryl-formylamine amidohydrolase (EC 3.5.1.9), encoded by lrs:PX52LOC_03170.
- Formylanthranilate + H2O ⇌ Anthranilate + Formate + H+ in the cytosol. N-Formylanthranilate amidohydrolase (EC 3.5.1.9), encoded by lrs:PX52LOC_03170.
- Indole-3-acetamide + H2O → Indoleacetate + NH3 in the cytosol. Indole Acetamide Hydrolase (EC 3.5.1.4), encoded by efc:EFAU004_00894 or vei:Veis_0353 or lagg:B0E33_10030.
- Serotonin + Acetyl-CoA → N-Acetylserotonin + CoA + H+ in the cytosol. Acetyl-CoA:aralkylamine N-acetyltransferase (EC 2.3.1.87), encoded by sff:FOB90_08355.
- 2 3-Hydroxyanthranilate + 4 O2 → 2 O2- + Cinnavalininate + 2 H2O2 + 2 H+ in the cytosol. Hydorogen-peroxide:hydrogen-peroxide oxidoreductase (EC 1.11.1.21, 1.11.1.6), encoded by rsa:RSal33209_0845.